Gut microbiome atlas model msp_1639: Cyanoamino acid metabolism
Organism: Desulfovibrio sp. An276 (metagenomic species pangenome msp_1639)
4 reactions.
The model file names no subsystems; reactions are grouped by the subsystem or pathway that their identifiers have in BiGG, VMH, KEGG or MetaCyc, so a group may be only a fragment of its pathway.

reaction | equation | compartment | EC | gene rule | PMID
amygdalin beta-glucosidase | H2O + (R)-Amygdalin → D-Glucose + (R)-Prunasin | cytosol | 3.2.1.117 | - | -
(R)-Prunasin beta-D-glucohydrolase | H2O + (R)-Prunasin → D-Glucose + Mandelonitrile | cytosol | 3.2.1.118 | - | -
(5-Glutamyl)-peptide:amino-acid 5-glutamyltransferase | L-Glutamate + L-3-Cyanoalanine ⇌ H2O + gamma-Glutamyl-beta-cyanoalanine | cytosol | 2.3.2.2 | - | -
gamma-Glutamyl-beta-aminopropiononitrile amidohydrolase | L-Glutamate + 3-Aminopropiononitrile ⇌ H2O + gamma-Glutamyl-3-aminopropiononitrile | cytosol | 2.3.2.2 | - | -